AGORA2 Pseudomonas aeruginosa PAO1: Nucleotide interconversion
Organism: Pseudomonas aeruginosa PAO1
77 reactions and 59 genes.
Reactions are grouped by the subsystem they have in other AGORA2 strains.

- AMP + ATP <=> 2 ADP in the cytoplasm. Adenylate Kinase (EC 2.7.4.3), encoded by 208964.12.3855_17.peg. Rhea 12976; KEGG R00127; MetaNetX MNXR95450.
- AMP + GTP <=> ADP + GDP in the cytoplasm. Adentylate Kinase (GTP) (EC 2.7.4.10, 2.7.4.4), encoded by 208964.12.3855_17.peg. MetaNetX MNXR95452.
- ATP => 3,5-cyclic AMP(1-) + Diphosphate in the cytoplasm. Adenylate Cyclase (EC 4.6.1.1), encoded by DW52_RS0121515 or DW52_RS0118575 or WP_003114341.1 or DW52_RS0130230 or DW52_RS0118575 or WP_003114341.1 or DW52_RS0130230 or DW52_RS0121515. Rhea 15392; KEGG R00089; MetaNetX MNXR95444.
- 3,5-cyclic AMP(1-) + H2O => AMP + H+ in the cytoplasm. 3, 5-Cyclic-Nucleotide Phosphodiesterase (EC 3.1.4.17, 3.1.4.53), encoded by DW52_RS0128585. Rhea 25280; KEGG R00191; MetaNetX MNXR95886.
- ADPribose + H2O => AMP + 2 H+ + alpha-D-Ribose 5-phosphate in the cytoplasm. ADPribose Diphosphatase (EC 3.6.1.13), encoded by DW52_RS0115945 or DW52_RS0128595. MetaNetX MNXR95480.
- L-aspartate + GTP + IMP => N6-(1,2-Dicarboxyethyl)-AMP + GDP + 2 H+ + phosphate in the cytoplasm. Adenylosuccinate Synthase (EC 6.3.4.4), encoded by 208964.12.5171.peg. Rhea 15756; KEGG R01135; MetaNetX MNXR95495.
- AMP + H2O => Adenine + alpha-D-Ribose 5-phosphate in the cytoplasm. AMP nucleosidase (EC 3.2.2.4), encoded by WP_003093138.1 or DW52_RS0122845. MetaNetX MNXR68363.
- Adenosine + phosphate <=> Adenine + alpha-D-Ribose 1-phosphate in the cytoplasm. Purine-Nucleoside Phosphorylase (Adenosine) (EC 2.4.2.1), encoded by DW52_RS0101830. Rhea 27645; KEGG R01561; MetaNetX MNXR103343.
- phosphate + xanthosine <=> alpha-D-Ribose 1-phosphate + Xanthine in the cytoplasm. Purine-Nucleoside Phosphorylase (Xanthosine) (EC 2.4.2.-, 2.4.2.1), encoded by DW52_RS0101830. Rhea 27641; KEGG R02297; MetaNetX MNXR103349.
- P(1),P(4)-bis(5-adenosyl) tetraphosphate(4-) + H2O => 2 ADP + 2 H+ in the cytoplasm. Ap4A hydrolase (EC 3.6.1.41), encoded by DW52_RS0103375. MetaNetX MNXR734.
- H2O + adenosine 3,5-bismonophosphate(4-) => AMP + phosphate in the cytoplasm. 3, 5-Bisphosphate Nucleotidase (EC 3.1.3.7, 3.1.3.97), encoded by DW52_RS0129715. Rhea 10043; KEGG R00188; MetaNetX MNXR96321.
- 3,5-Cyclic nucleotide + H2O <=> Nucleoside 5-phosphate in the cytoplasm. 3,5-Cyclic-nucleotide 5-nucleotidohydrolase, encoded by DW52_RS0128585.
- ATP + CMP <=> ADP + CDP in the cytoplasm. Cytidylate Kinase (CMP) (EC 2.7.4.14, 2.7.4.25), encoded by DW52_RS0118275 or WP_003106707.1. Rhea 11603; KEGG R00512; MetaNetX MNXR97047.
- AMP + CTP <=> ADP + CDP in the cytoplasm. adenylate kinase (CTP), encoded by 208964.12.3855_17.peg.
- ATP + CDP <=> ADP + CTP in the cytoplasm. Nucleoside-Diphosphate Kinase (ATP:CDP) (EC 2.7.4.6), encoded by DW52_RS0121940 or WP_003092811.1. Rhea 25240; KEGG R00570; MetaNetX MNXR101936.
- CTP + H2O + H+ => Ammonium + UTP in the cytoplasm. dCTP deaminase (EC 3.5.4.13), encoded by DW52_RS0120115 or WP_003092017.1. MetaNetX MNXR82167.
- ATP + Ammonium + UTP => ADP + CTP + 2 H+ + phosphate in the cytoplasm. CTP Synthase (NH3) (EC 6.3.4.2), encoded by DW52_RS0120980 or DW52_RS0120365 or WP_003092065.1. Rhea 16600; KEGG R00571; MetaNetX MNXR96944.
- CTP + Reduced thioredoxin => dCTP + H2O + Oxidized thioredoxin in the cytoplasm. ribonucleoside-triphosphate reductase (CTP) (EC 1.17.4.2), encoded by DW52_RS0110845. KEGG R02022; MetaNetX MNXR104076.
- AMP + dCTP <=> ADP + dCDP in the cytoplasm. adenylate kinase (dCTP), encoded by 208964.12.3855_17.peg.
- ATP + dCMP <=> ADP + dCDP in the cytoplasm. Cytidylate Kinase (dCMP) (EC 2.7.4.13, 2.7.4.14, 2.7.4.25), encoded by DW52_RS0118275 or WP_003106707.1. Rhea 25097; KEGG R01665; MetaNetX MNXR97053.
- ATP + dCDP <=> ADP + dCTP in the cytoplasm. Nucleoside-Diphosphate Kinase (ATP:dCDP) (EC 2.7.4.6), encoded by DW52_RS0121940 or WP_003092811.1. Rhea 27681; KEGG R02326; MetaNetX MNXR101939.
- dCTP + H2O + H+ => dUTP + Ammonium in the cytoplasm. dCTP deaminase (EC 3.5.4.13), encoded by WP_003092017.1 or DW52_RS0120115. Rhea 22683; KEGG R02325; MetaNetX MNXR97201.
- AMP + dUTP <=> ADP + dUDP in the cytoplasm. adenylate kinase (dUTP), encoded by 208964.12.3855_17.peg.
- ATP + dUDP <=> ADP + dUTP in the cytoplasm. Nucleoside-Diphosphate Kinase (ATP:dUDP) (EC 2.7.4.6), encoded by DW52_RS0121940 or WP_003092811.1. Rhea 28585; KEGG R02331; MetaNetX MNXR101938.
- ATP + dUMP <=> ADP + dUDP in the cytoplasm. ATP:dUMP Phosphotransferase (EC 3.2.1.18), encoded by WP_003098317.1 or DW52_RS0130580 or DW52_RS0119500. MetaNetX MNXR70065.
- ATP + UDP <=> ADP + UTP in the cytoplasm. Nucleoside-Diphosphate Kinase (ATP:UDP) (EC 2.7.4.6), encoded by 208964.12.3986_16.peg. Rhea 25101; KEGG R00156; MetaNetX MNXR101935.
- Reduced thioredoxin + UTP => dUTP + H2O + Oxidized thioredoxin in the cytoplasm. ribonucleoside-triphosphate reductase (UTP) (EC 1.17.4.2), encoded by DW52_RS0110845. KEGG R02023; MetaNetX MNXR104079.
- AMP + UTP <=> ADP + UDP in the cytoplasm. Uridine triphosphate:AMP phosphotransferase (EC 2.7.4.10), encoded by 208964.12.3855_17.peg. MetaNetX MNXR73615.
- CDP + Reduced thioredoxin => dCDP + H2O + Oxidized thioredoxin in the cytoplasm. Ribonucleoside-Diphosphate Reductase (CDP) (EC 1.17.4.1), encoded by DW52_RS0106525 or DW52_RS0106530. KEGG R02024; MetaNetX MNXR104064.
- ATP + dGMP <=> ADP + dGDP in the cytoplasm. Deoxyguanylate Kinase (dGMP:ATP) (EC 2.7.4.12, 2.7.4.13, 2.7.4.8), encoded by DW52_RS0119500 or WP_003098317.1 or DW52_RS0130580 or DW52_RS0119500 or WP_003098317.1 or DW52_RS0130580. Rhea 12700; KEGG R02090; MetaNetX MNXR97320.
- AMP + dGTP <=> ADP + dGDP in the cytoplasm. adenylate kinase (dGTP), encoded by 208964.12.3855_17.peg.
- ATP + dGDP <=> ADP + dGTP in the cytoplasm. Nucleoside-Diphosphate Kinase (ATP:dGDP) (EC 2.7.4.6), encoded by DW52_RS0121940 or WP_003092811.1. Rhea 27693; KEGG R01857; MetaNetX MNXR96118.
- dGTP + H2O => Deoxyguanosine + triphosphate(5-) in the cytoplasm. Nucleoside triphosphate tripolyhydrolase (EC 3.1.5.1), encoded by WP_003112492.1 or WP_003091265.1. MetaNetX MNXR69563.
- AMP + triphosphate(5-) <=> ADP + Diphosphate in the cytoplasm. adenylate kinase (Inorganic triphosphate) (EC 2.7.4.3), encoded by WP_003092485.1 or DW52_RS0121250. MetaNetX MNXR480.
- ATP + Deoxyuridine => ADP + dUMP + H+ in the cytoplasm. Deoxyuridine Kinase (ATP:Deoxyuridine) (EC 2.7.1.145, 2.7.1.21), encoded by WP_003112412.1. Rhea 28209; KEGG R02099; MetaNetX MNXR97817.
- dUMP + 5,10-Methylenetetrahydrofolate => 7,8-Dihydrofolate + dTMP in the cytoplasm. Thymidylate Synthase (EC 2.1.1.45), encoded by 208964.12.360_20.peg. KEGG R02101; MetaNetX MNXR104889.
- ATP + dTMP => ADP + dTDP in the cytoplasm. DTMP Kinase (EC 2.7.4.12, 2.7.4.13, 2.7.4.9), encoded by DW52_RS0117135 or WP_003091125.1. Rhea 13520; KEGG R02094; MetaNetX MNXR97804.
- AMP + dTTP <=> ADP + dTDP in the cytoplasm. adenylate kinase (dTTP), encoded by 208964.12.3855_17.peg.
- ATP + dTDP <=> ADP + dTTP in the cytoplasm. Nucleoside-Diphosphate Kinase (ATP:dTDP) (EC 2.7.4.6), encoded by DW52_RS0121940 or WP_003092811.1. Rhea 27685; KEGG R02093; MetaNetX MNXR101937.
- Deoxyuridine + phosphate <=> 2-Deoxy-D-ribose 1-phosphate + uracil in the cytoplasm. Deoxyuridine Phosphorylase (EC 2.4.2.1, 2.4.2.2, 2.4.2.3, 2.4.2.4), encoded by DW52_RS0101830. Rhea 22827; KEGG R02484; MetaNetX MNXR97818.
- GTP + 3 H2O <=> 2-Amino-5-formylamino-6-(5-phosphoribosylamino)pyrimidin-4(3H)-one + H+ + 2 phosphate in the cytoplasm. GTP 8,9-hydrolase (phosphate-forming), encoded by WP_003112635.1.
- H2O + IMP + NAD+ => H+ + NADH + Xanthosine 5-phosphate in the cytoplasm. IMP Dehydrogenase (EC 1.1.1.205), encoded by 208964.12.3946_19.peg. Rhea 11711; KEGG R01130; MetaNetX MNXR100830.
- ATP + L-glutamine + H2O + Xanthosine 5-phosphate => AMP + L-glutamate + GMP + 2 H+ + Diphosphate in the cytoplasm. GMP Synthase (EC 6.3.5.2), encoded by 208964.12.3947_17.peg. Rhea 11683; KEGG R01231; MetaNetX MNXR100384.
- ATP + GMP <=> ADP + GDP in the cytoplasm. Guanylate Kinase (GMP:ATP) (EC 2.7.4.8), encoded by WP_003098317.1 or DW52_RS0130580 or DW52_RS0119500 or DW52_RS0130580 or WP_003098317.1 or DW52_RS0119500. Rhea 20783; KEGG R00332; MetaNetX MNXR100144.
- dATP + GMP <=> dADP + GDP in the cytoplasm. guanylate kinase (GMPdATP) (EC 2.7.4.8), encoded by DW52_RS0130580 or WP_003098317.1 or DW52_RS0119500. MetaNetX MNXR69139.
- AMP + dATP <=> ADP + dADP in the cytoplasm. adenylate kinase (dATP), encoded by 208964.12.3855_17.peg.
- ATP + dADP <=> ADP + dATP in the cytoplasm. Nucleoside-Diphosphate Kinase (ATP:dADP) (EC 2.7.4.6), encoded by DW52_RS0121940 or WP_003092811.1. Rhea 27677; KEGG R01137; MetaNetX MNXR101940.
- ATP + dAMP(2-) <=> ADP + dADP in the cytoplasm. ATP:AMP Phosphotransferase Ec:2.7.4.11, encoded by DW52_RS0121250 or WP_003092485.1. MetaNetX MNXR68634.
- GMP + H2O => Guanosine + phosphate in the cytoplasm. 5-Nucleotidase (GMP) (EC 3.1.3.5), encoded by WP_003114659.1. Rhea 27717; KEGG R01227; MetaNetX MNXR100381.
- Guanosine + H2O => Guanine + D-ribose in the cytoplasm. Guanosine ribohydrolase (EC 3.2.2.1), encoded by DW52_RS0100855. MetaNetX MNXR69180.
- Guanosine + H2O + H+ <=> Ammonium + xanthosine in the cytoplasm. Guanosine Aminohydrolase (EC 3.5.4.15), encoded by DW52_RS0129100 or WP_003095888.1. KEGG R02145; MetaNetX MNXR105466.
- H2O + xanthosine => D-ribose + Xanthine in the cytoplasm. Xanthosine hydrolase (EC 3.2.2.8), encoded by DW52_RS0100855. MetaNetX MNXR70077.
- H2O + Xanthosine 5-phosphate => phosphate + xanthosine in the cytoplasm. 5-Nucleotidase (XMP) (EC 3.1.3.5), encoded by WP_003114659.1. Rhea 28533; KEGG R02719; MetaNetX MNXR102029.
- H2O + Inosine => Hypoxanthine + D-ribose in the cytoplasm. Inosine hydrolase (EC 3.2.2.8), encoded by DW52_RS0100855. MetaNetX MNXR69281.
- H2O + Hypoxanthine + NAD+ => H+ + NADH + Xanthine in the cytoplasm. hypoxanthine dehydrogenase (EC 1.17.1.4), encoded by DW52_RS0110920 or DW52_RS0108640 or DW52_RS0108645 or DW52_RS0108645. Rhea 24673; KEGG R01768; MetaNetX MNXR100747.
- ATP + GDP <=> ADP + GTP in the cytoplasm. Nucleoside-Diphosphate Kinase (ATP:GDP) (EC 2.7.4.6), encoded by DW52_RS0121940 or WP_003092811.1. Rhea 27689; KEGG R00330; MetaNetX MNXR96119.
- ATP + dIDP <=> ADP + dITP(4-) in the cytoplasm. Nucleoside-Diphosphate Kinase (ATP:DIDP) (EC 2.7.4.6), encoded by WP_003092811.1. Rhea 30942; KEGG R03530; MetaNetX MNXR101934.
- ATP + Nucleoside phosphate <=> ADP + Nucleoside diphosphate in the cytoplasm. ATP:nucleoside-phosphate phosphotransferase, encoded by DW52_RS0119500 or WP_003098317.1 or DW52_RS0130580.
- dAMP(2-) + H2O => 2-deoxyadenosine + phosphate in the cytoplasm. 5-Nucleotidase (dAMP) (EC 3.1.3.5, 3.1.3.89), encoded by WP_003114659.1. Rhea 29374; KEGG R02088; MetaNetX MNXR102036.
- 2-deoxyadenosine + H2O + H+ => Deoxyinosine + Ammonium in the cytoplasm. Deoxyadenosine Deaminase (EC 3.5.4.4), encoded by WP_003112641.1 or DW52_RS0100880. Rhea 28193; KEGG R02556; MetaNetX MNXR97076.
- AMP + H2O => Adenosine + phosphate in the cytoplasm. 5-Nucleotidase (AMP) (EC 3.1.3.5), encoded by WP_003114659.1. Rhea 29378; KEGG R00183; MetaNetX MNXR102037.
- Adenosine + ATP => ADP + AMP + H+ in the cytoplasm. Adenosine Kinase (EC 2.7.1.20, 2.7.1.74), encoded by WP_003112838.1 or DW52_RS0126050. Rhea 20827; KEGG R00185; MetaNetX MNXR95456.
- dGMP + H2O => Deoxyguanosine + phosphate in the cytoplasm. 5-Nucleotidase (dGMP) (EC 3.1.3.5, 3.1.3.89), encoded by WP_003114659.1. Rhea 29382; KEGG R01968; MetaNetX MNXR102038.
- 3,5-cyclic GMP(1-) + H2O => GMP + H+ in the cytoplasm. 3, 5-Cyclic-Nucleotide Phosphodiesterase (EC 3.1.4.17, 3.1.4.35), encoded by DW52_RS0128585. Rhea 16960; KEGG R01234; MetaNetX MNXR100078.
- H2O + Guanosine 3,5-bis(diphosphate) => GDP + Diphosphate in the cytoplasm. guanosine-3,5-bis(diphosphate) 3-diphosphatase (EC 3.1.7.2), encoded by WP_003096603.1 or DW52_RS0105270 or DW52_RS0130590. MetaNetX MNXR69771.
- ATP + Pseudouridine <=> ADP + H+ + Pseudouridine 5-phosphate in the cytoplasm. ATP:pseudouridine 5-phosphotransferase, encoded by DW52_RS0110480.
- ADP + Reduced thioredoxin => dADP + H2O + Oxidized thioredoxin in the cytoplasm. Ribonucleoside-Diphosphate Reductase (ADP) (EC 1.17.4.1), encoded by DW52_RS0106525 or DW52_RS0106530. KEGG R02017; MetaNetX MNXR104060.
- GDP + Reduced thioredoxin => dGDP + H2O + Oxidized thioredoxin in the cytoplasm. Ribonucleoside-Diphosphate Reductase (GDP) (EC 1.17.4.1), encoded by DW52_RS0106525 or DW52_RS0106530. KEGG R02019; MetaNetX MNXR104062.
- Reduced thioredoxin + UDP => dUDP + H2O + Oxidized thioredoxin in the cytoplasm. Ribonucleoside-Diphosphate Reductase (UDP) (EC 1.17.4.1), encoded by DW52_RS0106525 or DW52_RS0106530. KEGG R02018; MetaNetX MNXR104066.
- ATP + Reduced thioredoxin => dATP + H2O + Oxidized thioredoxin in the cytoplasm. ribonucleoside-triphosphate reductase (ATP) (EC 1.17.4.2), encoded by DW52_RS0110845. KEGG R02014; MetaNetX MNXR104070.
- GTP + Reduced thioredoxin => dGTP + H2O + Oxidized thioredoxin in the cytoplasm. ribonucleoside-triphosphate reductase (GTP) (EC 1.17.4.2), encoded by DW52_RS0110845. KEGG R02020; MetaNetX MNXR104073.
- ATP + H+ + sulfate => 5-adenylyl sulfate(2-) + Diphosphate in the cytoplasm. Sulfate Adenylyltransferase (EC 2.7.7.4), encoded by 208964.12.4651_9.peg or 208964.12.4652_10.peg. KEGG R00529; MetaNetX MNXR104240.
- 5-adenylyl sulfate(2-) + ATP => ADP + H+ + Phosphoadenosine phosphosulfate in the cytoplasm. Adenylyl-Sulfate Kinase (EC 2.7.1.25), encoded by 208964.12.1442.peg or 208964.12.4651_9.peg. Rhea 24155; KEGG R00509; MetaNetX MNXR95159.
- ATP + Thymidine => ADP + dTMP + H+ in the cytoplasm. Thymidine Kinase (ATP:Thymidine) (EC 2.7.1.145, 2.7.1.21), encoded by WP_003112412.1. KEGG R01567; MetaNetX MNXR104885.
- ATP + UMP <=> ADP + UDP in the cytoplasm. UMP Kinase (EC 2.7.4.14, 2.7.4.22, 2.7.4.4), encoded by DW52_RS0121250 or WP_003092485.1 or DW52_RS0119500 or DW52_RS0130580 or WP_003098317.1. KEGG R00158; MetaNetX MNXR105118.
- Cytidine + ITP(3-) => CMP + H+ + IDP(3-) in the cytoplasm. ITPcytidine 5-phosphotransferase (EC 2.7.4.14), encoded by DW52_RS0118275 or WP_003106707.1. MetaNetX MNXR73711.
- ATP + IDP(3-) <=> ADP + ITP(3-) in the cytoplasm. Nucleoside-Diphosphate Kinase (ATP:IDP) (EC 2.7.4.6), encoded by DW52_RS0121940 or WP_003092811.1. Rhea 30350; KEGG R00722; MetaNetX MNXR101941.

Genes: 208964.12.3855_17.peg, WP_003092485.1, DW52_RS0121250, DW52_RS0121515, DW52_RS0118575, WP_003114341.1, DW52_RS0130230, WP_003112838.1, DW52_RS0126050, DW52_RS0115945, DW52_RS0128595, 208964.12.1442.peg, 208964.12.4651_9.peg, 208964.12.5171.peg, WP_003093138.1, DW52_RS0122845, DW52_RS0103375, DW52_RS0129715, DW52_RS0128585, DW52_RS0120980, DW52_RS0120365, WP_003092065.1, DW52_RS0118275, WP_003106707.1, WP_003112641.1, DW52_RS0100880, WP_003092017.1, DW52_RS0120115, DW52_RS0119500, WP_003098317.1, DW52_RS0130580, DW52_RS0117135, WP_003091125.1, WP_003112412.1, DW52_RS0101830, 208964.12.3947_17.peg, DW52_RS0100855, WP_003112635.1, DW52_RS0110920, DW52_RS0108640, DW52_RS0108645, 208964.12.3946_19.peg, DW52_RS0121940, WP_003092811.1, 208964.12.3986_16.peg, WP_003114659.1, WP_003112492.1, WP_003091265.1, WP_003096603.1, DW52_RS0105270, DW52_RS0130590, DW52_RS0110480, DW52_RS0106525, DW52_RS0106530, DW52_RS0110845, 208964.12.4652_10.peg, 208964.12.360_20.peg, DW52_RS0129100, WP_003095888.1